Cysteine and methionine metabolism in an organism or community that the file does not name
Subsystem of A. shahii H1 (complicatedZ/CGP), a genome-scale metabolic model of an organism or community that the file does not name. It holds 11 reactions and 10 genes.
The model file names no subsystems; reactions are grouped by the subsystem or pathway that their identifiers have in BiGG, VMH, KEGG or MetaCyc, so a group may be only a fragment of its pathway.

1. O3-acetyl-L-serine:hydrogen-sulfide 2-amino-2-carboxyethyltransferase, EC 2.5.1.47, 2.5.1.65
   H2S + O-Acetyl-L-serine → Acetate + L-Cysteine  (cytosol)
   Genes: MIGLMCHO_02690

2. L-Cysteine:2-oxoglutarate aminotransferase, EC 2.6.1.1, 2.6.1.3
   2-Oxoglutarate + L-Cysteine ⇌ L-Glutamate + Mercaptopyruvate  (cytosol)
   Genes: MIGLMCHO_00367 or MIGLMCHO_01779 or MIGLMCHO_02648

3. O-Succinyl-L-homoserine succinate-lyase (adding cysteine), EC 2.5.1.48, 4.2.99.9
   L-Cysteine + O-Succinyl-L-homoserine ⇌ Succinate + H+ + (2R)-2-azaniumyl-4-{[(2R)-2-azaniumyl-2-carboxylatoethyl]sulfanyl}butanoate  (cytosol)
   Genes: MIGLMCHO_01621

4. O4-succinyl-L-homoserine:hydrogen sulfide S-(3-amino-3-carboxypropyl)transferase, EC 2.5.1.-, 2.5.1.48
   H2S + O-Succinyl-L-homoserine → Succinate + Homocysteine  (cytosol)
   Genes: MIGLMCHO_01621

5. 5-Methyltetrahydrofolate:L-homocysteine S-methyltransferase, EC 2.1.1.13
   Homocysteine + 5-Methyltetrahydrofolate ⇌ L-Methionine + Tetrahydrofolate  (cytosol)
   Genes: MIGLMCHO_00289

6. ATP:L-methionine S-adenosyltransferase, EC 2.5.1.6
   H2O + ATP + L-Methionine → Phosphate + PPi + S-Adenosyl-L-methionine + H+  (cytosol)
   Genes: MIGLMCHO_00272

7. L-methionine:oxidized-thioredoxin S-oxidoreductase, EC 1.8.4.13, 1.8.4.14
   H2O + L-Methionine + trdox ⇌ L-Methionine S-oxide + trdrd  (cytosol)
   Genes: MIGLMCHO_01849

8. O-acetyl-L-homoserine acetate-lyase (L-homocysteine forming)
   H2S2O3 + O-Acetyl-L-homoserine + trdrd → Acetate + H+ + Sulfite + Homocysteine + trdox  (cytosol)
   Genes: MIGLMCHO_01621

9. S-Adenosyl-L-homocysteine hydrolase, EC 3.3.1.1
   H2O + S-Adenosyl-homocysteine ⇌ Homocysteine + Adenosine  (cytosol)
   Genes: MIGLMCHO_01214

10. Acetyl-CoA:L-homoserine O-acetyltransferase, EC 2.3.1.31
   Acetyl-CoA + L-Homoserine → CoA + O-Acetyl-L-homoserine  (cytosol)
   Genes: MIGLMCHO_01620

11. O-acetyl-L-homoserine:hydrogen sulfide S-(3-amino-3-carboxypropyl)transferase, EC 2.5.1.49, 4.2.99.10
   H2S + O-Acetyl-L-homoserine → Acetate + Homocysteine  (cytosol)
   Genes: MIGLMCHO_01621

Genes: MIGLMCHO_02690, MIGLMCHO_01621, MIGLMCHO_00272, MIGLMCHO_00367, MIGLMCHO_01779, MIGLMCHO_02648, MIGLMCHO_01849, MIGLMCHO_01620, MIGLMCHO_00289, MIGLMCHO_01214